Glyoxylate and dicarboxylate metabolism in Lacticaseibacillus rhamnosus
Subsystem of Lactobacillus rhamnosus DSM 14870 (Tjmoutinho/Lactobacillus), a genome-scale metabolic model of Lacticaseibacillus rhamnosus. It holds 8 reactions and 8 genes.
The model file names no subsystems; reactions are grouped by the subsystem or pathway that their identifiers have in BiGG, VMH, KEGG or MetaCyc, so a group may be only a fragment of its pathway.

1. (R)-Glycerate:NAD+ oxidoreductase (rxn01280_c), EC 1.1.1.60
   NAD + Glycerate <=> NADH + H+ + Tartronate semialdehyde  (cytosol)
   Genes: 1380361_._3_._peg_._2089 or 1380361_._3_._peg_._2089

2. (R)-Glycerate:NADP+ oxidoreductase (rxn01281_c), EC 1.1.1.60
   NADP + Glycerate <=> NADPH + H+ + Tartronate semialdehyde  (cytosol)
   Genes: 1380361_._3_._peg_._2089 or 1380361_._3_._peg_._2089

3. glycine synthase (rxn00908_c), EC 1.4.4.2, 1.8.1.4, 2.1.2.10
   NAD + Glycine + Tetrahydrofolate <=> NADH + CO2 + NH3 + 5-10-Methylenetetrahydrofolate  (cytosol)
   Genes: 1380361_._3_._peg_._539

4. 4-hydroxy-2-oxoglutarate glyoxylate-lyase (pyruvate-forming) (rxn00328_c), EC 4.1.3.16, 4.1.3.42
   4-Hydroxy-2-oxoglutarate <=> Pyruvate + Glyoxalate  (cytosol)
   Genes: ((1380361_._3_._peg_._1769 or 1380361_._3_._peg_._1777) and 1380361_._3_._peg_._1769) or 1380361_._3_._peg_._1769

5. Glycolate:NADP+ oxidoreductase (rxn00324_c), EC 1.1.1.26, 1.1.1.79
   NADP + Glycolate <=> NADPH + Glyoxalate + H+  (cytosol)
   Genes: 1380361_._3_._peg_._2029 and 1380361_._3_._peg_._2029

6. Glycolate:NAD+ oxidoreductase (rxn00512_c), EC 1.1.1.26, 1.1.1.29, 1.1.99.14
   NAD + Glycolate <=> NADH + Glyoxalate + H+  (cytosol)
   Genes: (1380361_._3_._peg_._2029 and 1380361_._3_._peg_._2029) or 1380361_._3_._peg_._2029

7. 2-Phosphoglycolate phosphohydrolase (rxn00980_c), EC 3.1.3.18
   H2O + 2-Phosphoglycolate => Phosphate + Glycolate  (cytosol)
   Genes: 1380361_._3_._peg_._2496

8. hydroxypyruvate carboxy-lyase (glycolaldehyde-forming) (rxn01014_c), EC 4.1.1.40
   H+ + Hydroxypyruvate <=> CO2 + Glycolaldehyde  (cytosol)
   Genes: 1380361_._3_._peg_._2937 or 1380361_._3_._peg_._2938